EMBL GEMs Paenibacillus alvei DSM 29: Valine, leucine and isoleucine degradation
Organism: Paenibacillus alvei DSM 29
4 reactions and 4 genes.
The model file names no subsystems; reactions are grouped by the subsystem or pathway that their identifiers have in BiGG, VMH, KEGG or MetaCyc, so a group may be only a fragment of its pathway.

reaction | equation | compartment | EC | gene rule | PMID
3-hydroxyacyl-CoA dehydratase (3-hydroxyisobutyryl-CoA) (mitochondria) | H2O + 2-Methylprop-2-enoyl-CoA -> (S)-3-Hydroxyisobutyryl-CoA | cytosol | 4.2.1.17 | - | -
2 Methylprop 2 enoyl CoA  2 Methylbut 2 enoyl CoA | H2O + Trans-2-Methylbut-2-enoyl-CoA <-> (S)-3-Hydroxy-2-methylbutyryl-CoA | cytosol | 4.2.1.17 | OB446_RS48465 | -
3 hydroxyacyl CoA dehydrogenase  2 Methylacetoacetyl CoA | NAD+ + (S)-3-Hydroxy-2-methylbutyryl-CoA <-> H+ + NADH + 2-Methyl-3-acetoacetyl-CoA | cytosol | 1.1.1.35 | OB446_RS33655 | -
2-Methylacetyl-CoA thiolase | CoA + 2-Methyl-3-acetoacetyl-CoA -> Acetyl-CoA + Propanoyl-CoA | cytosol | 2.3.1.9 | OB446_RS33650 or OB446_RS54395 | -